TBepimetabat2973Balanced (celawson87/reverseEcology): polyprenyl synthesis|Nonmevalonate Branch of Isoprenoid Biosynthesis|Isoprenoid Biosynthesis
Organism: an organism or community that the file does not name
3 reactions and 3 genes.

1. ATP: 4-(Cytidine 5'-diphospho)-2-C-methyl-D-erythritol, EC 2.7.1.148
   ATP + 4--cytidine5-diphospho-2-C-methyl-D-erythritol ⇌ ADP + 2-phospho-4--cytidine5-diphospho-2-C-methyl-D-erythritol  (cytoplasm)
   Genes: kb|g.236053.CDS.328

2. 2-Phospho-4-(cytidine 5'-diphospho)-2-C-methyl-D-erythritol, EC 4.6.1.12
   2-phospho-4--cytidine5-diphospho-2-C-methyl-D-erythritol ⇌ 2-C-methyl-D-erythritol2-4-cyclodiphosphate + CMP  (cytoplasm)
   Genes: kb|g.236053.CDS.862

3. 1-Deoxy-D-xylulose-5-phosphate isomeroreductase, EC 1.1.1.267
   NADP + 2-C-methyl-D-erythritol4-phosphate ⇌ H+ + NADPH + 1-deoxy-D-xylulose5-phosphate  (cytoplasm)
   Genes: kb|g.236053.CDS.829